Metabolic pathways - Lysinibacillus sp. OF-1 (part 2 of 4)
KEGG pathway lyo01100
Organism: Lysinibacillus sp. OF-1 (Prokaryotes > Bacteria > Bacilli > Lysinibacillus)
The steps and any description are KEGG's general ones. This genome's genes are matched to them by orthology.
Only part of this genome's gene assignments is listed here.

UDP-MurNAc biosynthesis, Fru-6P => UDP-MurNAc (module M00995, complete in this genome)
6) UDP-N-acetyl-3-(1-carboxyvinyl)-D-glucosamine <=> UDP-N-acetylmuramate. UDP-N-acetylmuramate + NAD+ <=> UDP-N-acetyl-3-(1-carboxyvinyl)-D-glucosamine + NADH + H+ (R03191, EC 1.3.1.98). Catalysed by UDP-N-acetylmuramate dehydrogenase: murB (NV349_20925). Alternatively: UDP-N-acetylmuramate + NADP+ <=> UDP-N-acetyl-3-(1-carboxyvinyl)-D-glucosamine + NADPH + H+ (R03192, EC 1.3.1.98). Catalysed by UDP-N-acetylmuramate dehydrogenase: murB.

Pyrimidine degradation, uracil => beta-alanine, thymine => 3-aminoisobutanoate (module M00046, complete in this genome)
1) Uracil <=> 5,6-Dihydrouracil. 5,6-Dihydrouracil + NAD+ <=> Uracil + NADH + H+ (R00977, EC 1.3.1.1). Catalysed by dihydropyrimidine dehydrogenase (NAD+) subunit PreA: preA (NV349_07400).
2) 5,6-Dihydrouracil <=> 3-Ureidopropionate. 5,6-Dihydrouracil + H2O <=> 3-Ureidopropionate (R02269, EC 3.5.2.2). Catalysed by dihydropyrimidinase: hydA (NV349_07390).
3) 3-Ureidopropionate <=> beta-Alanine. Reaction R00905.
4) New starting compound: Thymine <=> (R)-5,6-Dihydrothymine. (R)-5,6-Dihydrothymine + NAD+ <=> Thymine + NADH + H+ (R11026, EC 1.3.1.1). Catalysed by dihydropyrimidine dehydrogenase (NAD+) subunit PreA: preA.
5) (R)-5,6-Dihydrothymine <=> (R)-3-Ureidoisobutyrate. (R)-5,6-Dihydrothymine + H2O <=> (R)-3-Ureidoisobutyrate (R03055, EC 3.5.2.2). Catalysed by dihydropyrimidinase: hydA.
6) (R)-3-Ureidoisobutyrate <=> (R)-3-Amino-2-methylpropanoate. Reaction R04666.

Leucine biosynthesis, 2-oxoisovalerate => 2-oxoisocaproate (module M00432, complete in this genome)
1) 3-Methyl-2-oxobutanoic acid + Acetyl-CoA <=> alpha-Isopropylmalate. alpha-Isopropylmalate + CoA <=> Acetyl-CoA + 3-Methyl-2-oxobutanoic acid + H2O (R01213, EC 2.3.3.13). Catalysed by 2-isopropylmalate synthase: NV349_21345.
2) alpha-Isopropylmalate => (2R,3S)-3-Isopropylmalate. alpha-Isopropylmalate <=> 2-Isopropylmaleate + H2O (R03968, EC 4.2.1.33). Catalysed by 3-isopropylmalate/(R)-2-methylmalate dehydratase large subunit: leuC (NV349_13160); 3-isopropylmalate/(R)-2-methylmalate dehydratase small subunit: leuD (NV349_13155). Then: (2R,3S)-3-Isopropylmalate <=> 2-Isopropylmaleate + H2O (R04001, EC 4.2.1.33). Catalysed by 3-isopropylmalate/(R)-2-methylmalate dehydratase large subunit: leuC; 3-isopropylmalate/(R)-2-methylmalate dehydratase small subunit: leuD.
3) (2R,3S)-3-Isopropylmalate <=> 4-Methyl-2-oxopentanoate. (2R,3S)-3-Isopropylmalate + NAD+ <=> (2S)-2-Isopropyl-3-oxosuccinate + NADH + H+ (R04426, EC 1.1.1.85). Catalysed by 3-isopropylmalate dehydrogenase: leuB (NV349_13165). Then: 4-Methyl-2-oxopentanoate + CO2 <=> (2S)-2-Isopropyl-3-oxosuccinate (R01652). Non-enzymatic.

Thiamine salvage pathway, HMP/HET => TMP (module M00899, complete in this genome)
1) 5-(2-Hydroxyethyl)-4-methylthiazole <=> 4-Methyl-5-(2-phosphooxyethyl)thiazole. ATP + 5-(2-Hydroxyethyl)-4-methylthiazole <=> ADP + 4-Methyl-5-(2-phosphooxyethyl)thiazole (R04448, EC 2.7.1.50). Catalysed by hydroxyethylthiazole kinase: thiM (NV349_17035).
2) New starting compound: 4-Amino-5-hydroxymethyl-2-methylpyrimidine <=> 4-Amino-2-methyl-5-(phosphooxymethyl)pyrimidine. ATP + 4-Amino-5-hydroxymethyl-2-methylpyrimidine <=> ADP + 4-Amino-2-methyl-5-(phosphooxymethyl)pyrimidine (R03471, EC 2.7.1.49). Catalysed by hydroxymethylpyrimidine/phosphomethylpyrimidine kinase: thiD (NV349_17040).
3) 4-Amino-2-methyl-5-(phosphooxymethyl)pyrimidine <=> 4-Amino-5-hydroxymethyl-2-methylpyrimidine diphosphate. ATP + 4-Amino-2-methyl-5-(phosphooxymethyl)pyrimidine <=> ADP + 4-Amino-5-hydroxymethyl-2-methylpyrimidine diphosphate (R04509, EC 2.7.4.7). Catalysed by hydroxymethylpyrimidine/phosphomethylpyrimidine kinase: thiD.
4) 4-Amino-5-hydroxymethyl-2-methylpyrimidine diphosphate + 4-Methyl-5-(2-phosphooxyethyl)thiazole <=> Thiamin monophosphate. 4-Amino-5-hydroxymethyl-2-methylpyrimidine diphosphate + 4-Methyl-5-(2-phosphooxyethyl)thiazole <=> Diphosphate + Thiamin monophosphate (R03223, EC 2.5.1.3). Catalysed by thiamine-phosphate pyrophosphorylase: thiE (NV349_17045).

Ornithine biosynthesis, glutamate => ornithine (module M00028, complete in this genome)
1) L-Glutamate <=> N-Acetyl-L-glutamate. Reaction R00259.
2) N-Acetyl-L-glutamate <=> N-Acetyl-L-glutamate 5-phosphate. ATP + N-Acetyl-L-glutamate <=> ADP + N-Acetyl-L-glutamate 5-phosphate (R02649, EC 2.7.2.8). Catalysed by acetylglutamate kinase: argB (NV349_17135).
3) N-Acetyl-L-glutamate 5-phosphate <=> N-Acetyl-L-glutamate 5-semialdehyde. N-Acetyl-L-glutamate 5-semialdehyde + Orthophosphate + NADP+ <=> N-Acetyl-L-glutamate 5-phosphate + NADPH + H+ (R03443, EC 1.2.1.38). Catalysed by N-acetyl-gamma-glutamyl-phosphate reductase: argC (NV349_17145).
4) N-Acetyl-L-glutamate 5-semialdehyde <=> N-Acetylornithine. N-Acetylornithine + 2-Oxoglutarate <=> N-Acetyl-L-glutamate 5-semialdehyde + L-Glutamate (R02283, EC 2.6.1.11). Catalysed by acetylornithine/N-succinyldiaminopimelate aminotransferase: NV349_17130.
5) N-Acetylornithine <=> L-Ornithine. Reaction R00669 or R02282.

Pentose phosphate pathway, non-oxidative phase, fructose-6P => ribose-5P (module M00007, complete in this genome)
1) D-Fructose 6-phosphate + D-Glyceraldehyde 3-phosphate <=> D-Erythrose 4-phosphate + D-Xylulose 5-phosphate. Reaction R01067.
2) D-Erythrose 4-phosphate + D-Fructose 6-phosphate <=> Sedoheptulose 7-phosphate + D-Glyceraldehyde 3-phosphate. Sedoheptulose 7-phosphate + D-Glyceraldehyde 3-phosphate <=> D-Erythrose 4-phosphate + D-Fructose 6-phosphate (R08575, EC 2.2.1.2). Catalysed by transaldolase: fsa (NV349_02740).
3) Sedoheptulose 7-phosphate + D-Glyceraldehyde 3-phosphate <=> D-Ribose 5-phosphate + D-Xylulose 5-phosphate. Reaction R01641.
4) D-Xylulose 5-phosphate <=> D-Ribulose 5-phosphate. D-Ribulose 5-phosphate <=> D-Xylulose 5-phosphate (R01529, EC 5.1.3.1). Catalysed by ribulose-phosphate 3-epimerase: rpe (NV349_04855).
5) D-Ribulose 5-phosphate <=> D-Ribose 5-phosphate. D-Ribose 5-phosphate <=> D-Ribulose 5-phosphate (R01056, EC 5.3.1.6). Catalysed by ribose 5-phosphate isomerase B: rpiB (NV349_02845).

Coenzyme A biosynthesis, pantothenate => CoA (module M00120, complete in this genome)
1) Pantothenate <=> D-4'-Phosphopantothenate. ATP + Pantothenate <=> ADP + D-4'-Phosphopantothenate (R03018, EC 2.7.1.33). Catalysed by type II pantothenate kinase: coaW (NV349_08005).
2) D-4'-Phosphopantothenate <=> (R)-4'-Phosphopantothenoyl-L-cysteine. Reaction R04230 or R04231.
3) (R)-4'-Phosphopantothenoyl-L-cysteine <=> Pantetheine 4'-phosphate. Reaction R03269.
4) Pantetheine 4'-phosphate <=> Dephospho-CoA. ATP + Pantetheine 4'-phosphate <=> Diphosphate + Dephospho-CoA (R03035, EC 2.7.7.3). Catalysed by pantetheine-phosphate adenylyltransferase: coaD (NV349_04480).
5) Dephospho-CoA <=> CoA. ATP + Dephospho-CoA <=> ADP + CoA (R00130, EC 2.7.1.24). Catalysed by dephospho-CoA kinase: coaE (NV349_16860).

Assimilatory sulfate reduction, sulfate => H2S (module M00176, complete in this genome)
1) Sulfate <=> Adenylyl sulfate. ATP + Sulfate <=> Diphosphate + Adenylyl sulfate (R00529, EC 2.7.7.4). Catalysed by sulfate adenylyltransferase: sat (NV349_17965).
2) Adenylyl sulfate <=> 3'-Phosphoadenylyl sulfate. ATP + Adenylyl sulfate <=> ADP + 3'-Phosphoadenylyl sulfate (R00509, EC 2.7.1.25). Catalysed by adenylylsulfate kinase: cysC (NV349_17960).
3) 3'-Phosphoadenylyl sulfate <=> Sulfite. Reaction R02021.
4) Sulfite <=> Hydrogen sulfide. Hydrogen sulfide + 3 NADP+ + 3 H2O <=> Sulfite + 3 NADPH + 3 H+ (R00858, EC 1.8.1.2). Catalysed by sulfite reductase (NADPH) hemoprotein beta-component: cysI (NV349_18000).

Arginine biosynthesis, ornithine => arginine (module M00844, complete in this genome)
1) Carbamoyl phosphate + L-Ornithine <=> L-Citrulline. Carbamoyl phosphate + L-Ornithine <=> Orthophosphate + L-Citrulline (R01398, EC 2.1.3.3). Catalysed by ornithine carbamoyltransferase: argF (NV349_16705).
2) L-Citrulline + L-Aspartate <=> N-(L-Arginino)succinate. ATP + L-Citrulline + L-Aspartate <=> AMP + Diphosphate + N-(L-Arginino)succinate (R01954, EC 6.3.4.5). Catalysed by argininosuccinate synthase: NV349_13290.
3) N-(L-Arginino)succinate <=> L-Arginine + Fumarate. N-(L-Arginino)succinate <=> Fumarate + L-Arginine (R01086, EC 4.3.2.1). Catalysed by argininosuccinate lyase: argH (NV349_00710), argH (NV349_13285).

Cysteine biosynthesis, serine => cysteine (module M00021, complete in this genome)
1) L-Serine <=> O-Acetyl-L-serine. L-Serine + Acetyl-CoA <=> O-Acetyl-L-serine + CoA (R00586, EC 2.3.1.30). Catalysed by serine O-acetyltransferase: cysE (NV349_22455).
2) O-Acetyl-L-serine + Hydrogen sulfide <=> L-Cysteine. O-Acetyl-L-serine + Hydrogen sulfide <=> L-Cysteine + Acetate (R00897, EC 2.5.1.47). Catalysed by cysteine synthase: cysK (NV349_00495).

Adenine ribonucleotide biosynthesis, IMP => ADP,ATP (module M00049, complete in this genome)
1) IMP <=> N6-(1,2-Dicarboxyethyl)-AMP. Reaction R01135.
2) N6-(1,2-Dicarboxyethyl)-AMP <=> AMP. N6-(1,2-Dicarboxyethyl)-AMP <=> Fumarate + AMP (R01083, EC 4.3.2.2). Catalysed by adenylosuccinate lyase: purB.
3) AMP => ADP. Reaction R00127 or R00333.
4) ADP <=> ATP. ATP + NDP <=> ADP + Nucleoside triphosphate (R00331, EC 2.7.4.6). Catalysed by nucleoside-diphosphate kinase: ndk.

Proline biosynthesis, glutamate => proline (module M00015, complete in this genome)
1) L-Glutamate <=> L-Glutamyl 5-phosphate. ATP + L-Glutamate <=> ADP + L-Glutamyl 5-phosphate (R00239, EC 2.7.2.11). Catalysed by glutamate 5-kinase: proB (NV349_08320).
2) L-Glutamyl 5-phosphate <=> L-Glutamate 5-semialdehyde. Reaction R03313.
3) L-Glutamate 5-semialdehyde <=> (S)-1-Pyrroline-5-carboxylate. L-Glutamate 5-semialdehyde <=> (S)-1-Pyrroline-5-carboxylate + H2O (R03314). Non-enzymatic.
4) (S)-1-Pyrroline-5-carboxylate <=> L-Proline. L-Proline + NADP+ <=> (S)-1-Pyrroline-5-carboxylate + NADPH + H+ (R01251, EC 1.5.1.2). Catalysed by pyrroline-5-carboxylate reductase: proC (NV349_13315).

Valine/isoleucine biosynthesis, pyruvate => valine / 2-oxobutanoate => isoleucine (module M00019, partly present)
1) Pyruvate <=> (S)-2-Acetolactate. (S)-2-Acetolactate + CO2 <=> 2 Pyruvate (R00226, EC 2.2.1.6). Catalysed by acetolactate synthase I/II/III large subunit: ilvB (NV349_13180); acetolactate synthase I/III small subunit: ilvN (NV349_13175).
2) (S)-2-Acetolactate <=> 3-Hydroxy-3-methyl-2-oxobutanoic acid (R05071, EC 1.1.1.86). Catalysed by ketol-acid reductoisomerase: ilvC (NV349_13170).
3) 3-Hydroxy-3-methyl-2-oxobutanoic acid => (R)-2,3-Dihydroxy-3-methylbutanoate. (R)-2,3-Dihydroxy-3-methylbutanoate + NADP+ <=> 3-Hydroxy-3-methyl-2-oxobutanoic acid + NADPH + H+ (R04440, EC 1.1.1.86). Catalysed by ketol-acid reductoisomerase: ilvC.
Alternative to steps 2-3: (S)-2-Acetolactate => (R)-2,3-Dihydroxy-3-methylbutanoate. (R)-2,3-Dihydroxy-3-methylbutanoate + NADP+ <=> (S)-2-Acetolactate + NADPH + H+ (R04439, EC 1.1.1.86). Catalysed by ketol-acid reductoisomerase: ilvC.
4) (R)-2,3-Dihydroxy-3-methylbutanoate <=> 3-Methyl-2-oxobutanoic acid. (R)-2,3-Dihydroxy-3-methylbutanoate <=> 3-Methyl-2-oxobutanoic acid + H2O (R04441, EC 4.2.1.9). Catalysed by dihydroxy-acid dehydratase: ilvD (NV349_13185).
5) 3-Methyl-2-oxobutanoic acid <=> L-Valine. Reaction R01214.
6) New starting compound: 2-Oxobutanoate <=> (S)-2-Aceto-2-hydroxybutanoate. Pyruvate + 2-Oxobutanoate <=> (S)-2-Aceto-2-hydroxybutanoate + CO2 (R08648, EC 2.2.1.6). Catalysed by acetolactate synthase I/II/III large subunit: ilvB; acetolactate synthase I/III small subunit: ilvN.
7) (S)-2-Aceto-2-hydroxybutanoate <=> (R)-3-Hydroxy-3-methyl-2-oxopentanoate (R05069, EC 1.1.1.86). Catalysed by ketol-acid reductoisomerase: ilvC.
8) (R)-3-Hydroxy-3-methyl-2-oxopentanoate => (R)-2,3-Dihydroxy-3-methylpentanoate. (R)-2,3-Dihydroxy-3-methylpentanoate + NADP+ <=> (R)-3-Hydroxy-3-methyl-2-oxopentanoate + NADPH + H+ (R05068, EC 1.1.1.86). Catalysed by ketol-acid reductoisomerase: ilvC.
9) (R)-2,3-Dihydroxy-3-methylpentanoate <=> (S)-3-Methyl-2-oxopentanoic acid. (R)-2,3-Dihydroxy-3-methylpentanoate <=> (S)-3-Methyl-2-oxopentanoic acid + H2O (R05070, EC 4.2.1.9). Catalysed by dihydroxy-acid dehydratase: ilvD.
10) (S)-3-Methyl-2-oxopentanoic acid <=> L-Isoleucine. Reaction R02199.

Methionine biosynthesis, aspartate => homoserine => methionine (module M00017, partly present)
1) L-Aspartate <=> 4-Phospho-L-aspartate. Reaction R00480 (NV349_09390), as in step 1 of module M00526.
2) 4-Phospho-L-aspartate <=> L-Aspartate 4-semialdehyde. Reaction R02291.
3) L-Aspartate 4-semialdehyde <=> L-Homoserine. L-Homoserine + NAD+ <=> L-Aspartate 4-semialdehyde + NADH + H+ (R01773, EC 1.1.1.3). Catalysed by homoserine dehydrogenase: NV349_01985. Alternatively: L-Homoserine + NADP+ <=> L-Aspartate 4-semialdehyde + NADPH + H+ (R01775, EC 1.1.1.3). Catalysed by homoserine dehydrogenase: NV349_01985.
4) L-Homoserine <=> O-Succinyl-L-homoserine. Succinyl-CoA + L-Homoserine <=> CoA + O-Succinyl-L-homoserine (R01777, EC 2.3.1.46). Catalysed by homoserine O-acetyltransferase/O-succinyltransferase: NV349_12240; homoserine O-succinyltransferase/O-acetyltransferase: metA (NV349_11550).
5) O-Succinyl-L-homoserine <=> L-Cystathionine. O-Succinyl-L-homoserine + L-Cysteine <=> L-Cystathionine + Succinate (R03260, EC 2.5.1.48). Catalysed by cystathionine gamma-synthase: NV349_13215.
6) From the product of step 3: L-Homoserine <=> O-Phospho-L-homoserine. ATP + L-Homoserine <=> ADP + O-Phospho-L-homoserine (R01771, EC 2.7.1.39). Catalysed by homoserine kinase: thrB (NV349_20990).
7) O-Phospho-L-homoserine <=> L-Cystathionine. Reaction R13363.
8) L-Cystathionine <=> L-Homocysteine. L-Cystathionine + H2O <=> L-Homocysteine + Ammonia + Pyruvate (R01286, EC 4.4.1.13). Catalysed by cysteine-S-conjugate beta-lyase: NV349_11350, NV349_17895.
9) L-Homocysteine <=> L-Methionine. 5-Methyltetrahydrofolate + L-Homocysteine <=> Tetrahydrofolate + L-Methionine (R00946, EC 2.1.1.13). Catalysed by 5-methyltetrahydrofolate--homocysteine methyltransferase: metH (NV349_20305). Alternatively: 5-Methyltetrahydropteroyltri-L-glutamate + L-Homocysteine <=> Tetrahydropteroyltri-L-glutamate + L-Methionine (R04405, EC 2.1.1.14). Catalysed by 5-methyltetrahydropteroyltriglutamate--homocysteine methyltransferase: metE (NV349_11060).

Glycolysis (Embden-Meyerhof pathway), glucose => pyruvate (module M00001, partly present)
1) alpha-D-Glucose <=> alpha-D-Glucose 6-phosphate. ATP + alpha-D-Glucose <=> ADP + alpha-D-Glucose 6-phosphate (R01786, EC 2.7.1.2). Catalysed by glucokinase: NV349_03750.
2) alpha-D-Glucose 6-phosphate <=> D-Fructose 6-phosphate. Reaction R13199.
3) D-Fructose 6-phosphate <=> D-Fructose 1,6-bisphosphate. ATP + D-Fructose 6-phosphate <=> ADP + D-Fructose 1,6-bisphosphate (R00756, EC 2.7.1.11). Catalysed by 6-phosphofructokinase 1: pfkA (NV349_16950).
4) D-Fructose 1,6-bisphosphate <=> Glycerone phosphate + D-Glyceraldehyde 3-phosphate. Reaction R01068.
5) Glycerone phosphate <=> D-Glyceraldehyde 3-phosphate. Reaction R01015 (tpiA), as in step 6 of module M00003.
6) D-Glyceraldehyde 3-phosphate <=> 3-Phospho-D-glyceroyl phosphate. Reaction R01061 (gap, NV349_16855), as in step 5 of module M00003. Alternatively: Reaction R01063 (NV349_16855), as in step 5 of module M00003.
7) 3-Phospho-D-glyceroyl phosphate <=> 3-Phospho-D-glycerate. Reaction R01512.
8) 3-Phospho-D-glycerate <=> 2-Phospho-D-glycerate. Reaction R01518 (gpmI), as in step 3 of module M00003.
9) 2-Phospho-D-glycerate <=> Phosphoenolpyruvate. Reaction R00658 (eno), as in step 2 of module M00003.
10) Phosphoenolpyruvate <=> Pyruvate. ATP + Pyruvate <=> ADP + Phosphoenolpyruvate (R00200, EC 2.7.1.40). Catalysed by pyruvate kinase: pyk (NV349_16945).

C5 isoprenoid biosynthesis, non-mevalonate pathway (module M00096, partly present)
1) D-Glyceraldehyde 3-phosphate + Pyruvate <=> 1-Deoxy-D-xylulose 5-phosphate. Pyruvate + D-Glyceraldehyde 3-phosphate <=> 1-Deoxy-D-xylulose 5-phosphate + CO2 (R05636, EC 2.2.1.7). Catalysed by 1-deoxy-D-xylulose-5-phosphate synthase: dxs (NV349_13755).
2) 1-Deoxy-D-xylulose 5-phosphate <=> 2-C-Methyl-D-erythritol 4-phosphate. 2-C-Methyl-D-erythritol 4-phosphate + NADP+ <=> 1-Deoxy-D-xylulose 5-phosphate + NADPH + H+ (R05688, EC 1.1.1.267). Catalysed by 1-deoxy-D-xylulose-5-phosphate reductoisomerase: dxr (NV349_05285).
3) 2-C-Methyl-D-erythritol 4-phosphate <=> 4-(Cytidine 5'-diphospho)-2-C-methyl-D-erythritol. 2-C-Methyl-D-erythritol 4-phosphate + CTP <=> 4-(Cytidine 5'-diphospho)-2-C-methyl-D-erythritol + Diphosphate (R05633, EC 2.7.7.60). Catalysed by 2-C-methyl-D-erythritol 4-phosphate cytidylyltransferase: ispD (NV349_22470).
4) 4-(Cytidine 5'-diphospho)-2-C-methyl-D-erythritol <=> 2-Phospho-4-(cytidine 5'-diphospho)-2-C-methyl-D-erythritol. 4-(Cytidine 5'-diphospho)-2-C-methyl-D-erythritol + ATP <=> 2-Phospho-4-(cytidine 5'-diphospho)-2-C-methyl-D-erythritol + ADP (R05634, EC 2.7.1.148). Catalysed by 4-diphosphocytidyl-2-C-methyl-D-erythritol kinase: ispE (NV349_00345).
5) 2-Phospho-4-(cytidine 5'-diphospho)-2-C-methyl-D-erythritol <=> 2-C-Methyl-D-erythritol 2,4-cyclodiphosphate. 2-Phospho-4-(cytidine 5'-diphospho)-2-C-methyl-D-erythritol <=> 2-C-Methyl-D-erythritol 2,4-cyclodiphosphate + CMP (R05637, EC 4.6.1.12). Catalysed by 2-C-methyl-D-erythritol 2,4-cyclodiphosphate synthase: ispF (NV349_22465).
6) 2-C-Methyl-D-erythritol 2,4-cyclodiphosphate <=> 1-Hydroxy-2-methyl-2-butenyl 4-diphosphate. 2-C-Methyl-D-erythritol 2,4-cyclodiphosphate + 2 Reduced ferredoxin <=> 1-Hydroxy-2-methyl-2-butenyl 4-diphosphate + H2O + 2 Oxidized ferredoxin (R08689, EC 1.17.7.1). Catalysed by (E)-4-hydroxy-3-methylbut-2-enyl-diphosphate synthase: ispG (NV349_14410). Alternatively: 1-Hydroxy-2-methyl-2-butenyl 4-diphosphate + H2O + Oxidized flavodoxin <=> 2-C-Methyl-D-erythritol 2,4-cyclodiphosphate + Reduced flavodoxin (R10859, EC 1.17.7.3). Catalysed by (E)-4-hydroxy-3-methylbut-2-enyl-diphosphate synthase: ispG.
7) 1-Hydroxy-2-methyl-2-butenyl 4-diphosphate <=> Isopentenyl diphosphate. Reaction R05884.
8) Isopentenyl diphosphate <=> Dimethylallyl diphosphate. Reaction R01123.

Pimeloyl-ACP biosynthesis, BioC-BioH pathway, malonyl-ACP => pimeloyl-ACP (module M00572, partly present)
1) Malonyl-[acyl-carrier protein] <=> Malonyl-[acp] methyl ester. Reaction R09543.
2) Malonyl-[acp] methyl ester <=> 3-Ketoglutaryl-[acp] methyl ester. Malonyl-[acp] methyl ester + Malonyl-[acyl-carrier protein] <=> 3-Ketoglutaryl-[acp] methyl ester + CO2 + Acyl-carrier protein (R10115, EC 2.3.1.179). Catalysed by 3-oxoacyl-[acyl-carrier-protein] synthase II: fabF.
3) 3-Ketoglutaryl-[acp] methyl ester <=> 3-Hydroxyglutaryl-[acp] methyl ester. 3-Ketoglutaryl-[acp] methyl ester + NADPH + H+ <=> 3-Hydroxyglutaryl-[acp] methyl ester + NADP+ (R10116, EC 1.1.1.100). Catalysed by 3-oxoacyl-[acyl-carrier protein] reductase: fabG.
4) 3-Hydroxyglutaryl-[acp] methyl ester <=> Enoylglutaryl-[acp] methyl ester. 3-Hydroxyglutaryl-[acp] methyl ester <=> Enoylglutaryl-[acp] methyl ester + H2O (R10117, EC 4.2.1.59). Catalysed by 3-hydroxyacyl-[acyl-carrier-protein] dehydratase: fabZ.
5) Enoylglutaryl-[acp] methyl ester <=> Glutaryl-[acp] methyl ester. Reaction R10118.
6) Glutaryl-[acp] methyl ester <=> 3-Ketopimeloyl-[acp] methyl ester. Glutaryl-[acp] methyl ester + Malonyl-[acyl-carrier protein] <=> 3-Ketopimeloyl-[acp] methyl ester + CO2 + Acyl-carrier protein (R10119, EC 2.3.1.179). Catalysed by 3-oxoacyl-[acyl-carrier-protein] synthase II: fabF.
7) 3-Ketopimeloyl-[acp] methyl ester <=> 3-Hydroxypimeloyl-[acp] methyl ester. 3-Ketopimeloyl-[acp] methyl ester + NADPH + H+ <=> 3-Hydroxypimeloyl-[acp] methyl ester + NADP+ (R10120, EC 1.1.1.100). Catalysed by 3-oxoacyl-[acyl-carrier protein] reductase: fabG.
8) 3-Hydroxypimeloyl-[acp] methyl ester <=> Enoylpimeloyl-[acp] methyl ester. 3-Hydroxypimeloyl-[acp] methyl ester <=> Enoylpimeloyl-[acp] methyl ester + H2O (R10121, EC 4.2.1.59). Catalysed by 3-hydroxyacyl-[acyl-carrier-protein] dehydratase: fabZ.
9) Enoylpimeloyl-[acp] methyl ester <=> Pimeloyl-[acyl-carrier protein] methyl ester. Reaction R10122.
10) Pimeloyl-[acyl-carrier protein] methyl ester <=> Pimeloyl-[acyl-carrier protein]. Reaction R09725.

Pentose phosphate pathway (Pentose phosphate cycle) (module M00004, partly present)
1) beta-D-Glucose 6-phosphate <=> D-Glucono-1,5-lactone 6-phosphate. Reaction R02736 or R10907.
2) D-Glucono-1,5-lactone 6-phosphate <=> 6-Phospho-D-gluconate. Reaction R02035.
3) 6-Phospho-D-gluconate <=> D-Ribulose 5-phosphate. 6-Phospho-D-gluconate + NADP+ <=> D-Ribulose 5-phosphate + CO2 + NADPH + H+ (R01528, EC 1.1.1.44). Catalysed by 6-phosphogluconate dehydrogenase: gnd (NV349_22865). Alternatively: 6-Phospho-D-gluconate + NAD+ <=> D-Ribulose 5-phosphate + CO2 + NADH + H+ (R10221, EC 1.1.1.343). Catalysed by 6-phosphogluconate dehydrogenase: gnd.
4) D-Ribulose 5-phosphate <=> D-Xylulose 5-phosphate. Reaction R01529 (rpe), as in step 4 of module M00007.
5) From the product of step 3: D-Ribulose 5-phosphate <=> D-Ribose 5-phosphate. Reaction R01056 (rpiB), as in step 5 of module M00007.
6) D-Ribose 5-phosphate + D-Xylulose 5-phosphate <=> Sedoheptulose 7-phosphate + D-Glyceraldehyde 3-phosphate. Reaction R01641.
7) Sedoheptulose 7-phosphate + D-Glyceraldehyde 3-phosphate <=> D-Erythrose 4-phosphate + D-Fructose 6-phosphate. Reaction R08575 (fsa), as in step 2 of module M00007.
8) D-Erythrose 4-phosphate + D-Xylulose 5-phosphate <=> D-Fructose 6-phosphate + D-Glyceraldehyde 3-phosphate. Reaction R01067.
9) D-Fructose 6-phosphate <=> alpha-D-Glucose 6-phosphate. Reaction R13199.
10) alpha-D-Glucose 6-phosphate <=> beta-D-Glucose 6-phosphate. Reaction R02739.

Menaquinone biosynthesis, chorismate (+ polyprenyl-PP) => menaquinol (module M00116, partly present)
1) Chorismate <=> Isochorismate. Reaction R01717.
2) Isochorismate <=> 2-Succinyl-5-enolpyruvyl-6-hydroxy-3-cyclohexene-1-carboxylate. Isochorismate + 2-Oxoglutarate <=> 2-Succinyl-5-enolpyruvyl-6-hydroxy-3-cyclohexene-1-carboxylate + CO2 (R08165, EC 2.2.1.9). Catalysed by 2-succinyl-5-enolpyruvyl-6-hydroxy-3-cyclohexene-1-carboxylate synthase: menD (NV349_17550).
3) 2-Succinyl-5-enolpyruvyl-6-hydroxy-3-cyclohexene-1-carboxylate <=> (1R,6R)-6-Hydroxy-2-succinylcyclohexa-2,4-diene-1-carboxylate. 2-Succinyl-5-enolpyruvyl-6-hydroxy-3-cyclohexene-1-carboxylate <=> (1R,6R)-6-Hydroxy-2-succinylcyclohexa-2,4-diene-1-carboxylate + Pyruvate (R08166, EC 4.2.99.20). Catalysed by 2-succinyl-6-hydroxy-2,4-cyclohexadiene-1-carboxylate synthase: menH (NV349_17545).
4) (1R,6R)-6-Hydroxy-2-succinylcyclohexa-2,4-diene-1-carboxylate <=> 2-Succinylbenzoate. 2-Succinylbenzoate + H2O <=> (1R,6R)-6-Hydroxy-2-succinylcyclohexa-2,4-diene-1-carboxylate (R04031, EC 4.2.1.113). Catalysed by o-succinylbenzoate synthase: menC (NV349_02260), menC (NV349_21075).
5) 2-Succinylbenzoate <=> 2-Succinylbenzoyl-CoA. ATP + 2-Succinylbenzoate + CoA <=> AMP + Diphosphate + 2-Succinylbenzoyl-CoA (R04030, EC 6.2.1.26). Catalysed by o-succinylbenzoate---CoA ligase: NV349_17535.
6) 2-Succinylbenzoyl-CoA <=> 1,4-Dihydroxy-2-naphthoyl-CoA. 2-Succinylbenzoyl-CoA <=> 1,4-Dihydroxy-2-naphthoyl-CoA + H2O (R07263, EC 4.1.3.36). Catalysed by naphthoate synthase: menB (NV349_17540).
7) 1,4-Dihydroxy-2-naphthoyl-CoA <=> 1,4-Dihydroxy-2-naphthoate. Reaction R07262.
8) 1,4-Dihydroxy-2-naphthoate + all-trans-Polyprenyl diphosphate <=> Demethylmenaquinol. Reaction R10757.
9) Demethylmenaquinol <=> Menaquinol. Reaction R09736.

Ornithine-ammonia cycle (module M00978, partly present)
1) Ammonia <=> L-Glutamine. ATP + L-Glutamate + Ammonia <=> ADP + Orthophosphate + L-Glutamine (R00253, EC 6.3.1.2). Catalysed by glutamine synthetase: glnA (NV349_05735), glnA (NV349_06105).
2) L-Glutamine <=> Carbamoyl phosphate. 2 ATP + L-Glutamine + HCO3- + H2O <=> 2 ADP + Orthophosphate + L-Glutamate + Carbamoyl phosphate (R00575, EC 6.3.5.5). Catalysed by carbamoyl-phosphate synthase large subunit: carB (NV349_04705); carbamoyl-phosphate synthase small subunit: carA (NV349_04700).
3) Carbamoyl phosphate <=> L-Citrulline. Reaction R01398 (argF), as in step 1 of module M00844.
4) L-Citrulline <=> N-(L-Arginino)succinate. Reaction R01954 (NV349_13290), as in step 2 of module M00844.
5) N-(L-Arginino)succinate <=> L-Arginine. Reaction R01086 (argH), as in step 3 of module M00844.
6) L-Arginine <=> CO2 + Ammonia. Reaction R13308.

Glycine cleavage system (module M00621, partly present)
1) Glycine + Lipoylprotein <=> [Protein]-S8-aminomethyldihydrolipoyllysine + CO2 (R03425, EC 1.4.4.2). Catalysed by glycine cleavage system P protein (glycine dehydrogenase) subunit 1: gcvPA (NV349_14230).
2) [Protein]-S8-aminomethyldihydrolipoyllysine + Tetrahydrofolate <=> Dihydrolipoylprotein + 5,10-Methylenetetrahydrofolate + Ammonia (R04125, EC 2.1.2.10). Catalysed by glycine cleavage system T protein (aminomethyltransferase): gcvT (NV349_14235).
3) Dihydrolipoylprotein <=> Lipoylprotein. Dihydrolipoylprotein + NAD+ <=> Lipoylprotein + NADH + H+ (R03815, EC 1.8.1.4). Catalysed by dihydrolipoyl dehydrogenase: lpdA.
4) From the substrate of step 2: Glycine + Tetrahydrofolate <=> Ammonia + 5,10-Methylenetetrahydrofolate. Glycine + Tetrahydrofolate + NAD+ <=> 5,10-Methylenetetrahydrofolate + Ammonia + CO2 + NADH + H+ (R01221, EC 1.4.1.27). Catalysed by glycine cleavage system P protein (glycine dehydrogenase) subunit 1: gcvPA; dihydrolipoyl dehydrogenase: lpdA; glycine cleavage system T protein (aminomethyltransferase): gcvT; glycine cleavage system H protein: gcvH (NV349_18250).

Siroheme biosynthesis, glutamyl-tRNA => siroheme (module M00846, partly present)
1) L-Glutamyl-tRNA(Glu) <=> (S)-4-Amino-5-oxopentanoate. L-Glutamyl-tRNA(Glu) + NADPH + H+ <=> (S)-4-Amino-5-oxopentanoate + tRNA(Glu) + NADP+ (R04109, EC 1.2.1.70). Catalysed by glutamyl-tRNA reductase: hemA (NV349_16235).
2) (S)-4-Amino-5-oxopentanoate <=> 5-Aminolevulinate. Reaction R02272.
3) 5-Aminolevulinate <=> Porphobilinogen. 2 5-Aminolevulinate <=> Porphobilinogen + 2 H2O (R00036, EC 4.2.1.24). Catalysed by porphobilinogen synthase: hemB (NV349_16215).
4) Porphobilinogen <=> Hydroxymethylbilane. 4 Porphobilinogen + H2O <=> Hydroxymethylbilane + 4 Ammonia (R00084, EC 2.5.1.61). Catalysed by hydroxymethylbilane synthase: hemC (NV349_16225).
5) Hydroxymethylbilane <=> Uroporphyrinogen III. Reaction R03165.
6) Uroporphyrinogen III <=> Precorrin 2. 2 S-Adenosyl-L-methionine + Uroporphyrinogen III <=> 2 S-Adenosyl-L-homocysteine + Precorrin 2 (R03194, EC 2.1.1.107). Catalysed by uroporphyrin-III C-methyltransferase: cobA (NV349_13405), cobA (NV349_18020).
7) Precorrin 2 <=> Sirohydrochlorin. Reaction R03947.
8) Sirohydrochlorin <=> Siroheme. Reaction R02864.

Phenylalanine biosynthesis, chorismate => phenylpyruvate => phenylalanine (module M00024, partly present)
1) Chorismate <=> Prephenate (R01715, EC 5.4.99.5). Catalysed by chorismate mutase: aroH (NV349_07200).
2) Prephenate <=> Phenylpyruvate. Prephenate <=> Phenylpyruvate + H2O + CO2 (R01373, EC 4.2.1.51). Catalysed by prephenate dehydratase: pheA (NV349_15815).
3) Phenylpyruvate <=> L-Phenylalanine. L-Phenylalanine + 2-Oxoglutarate <=> Phenylpyruvate + L-Glutamate (R00694, EC 2.6.1.9). Catalysed by histidinol-phosphate aminotransferase: hisC.

Pyrimidine ribonucleotide biosynthesis, UMP => UDP/UTP,CDP/CTP (module M00052, partly present)
1) UMP <=> UDP. ATP + UMP <=> ADP + UDP (R00158, EC 2.7.4.22). Catalysed by uridylate kinase: pyrH (NV349_05265).
2) UDP <=> UTP. ATP + UDP <=> ADP + UTP (R00156, EC 2.7.4.6). Catalysed by nucleoside-diphosphate kinase: ndk.
3) UTP <=> CTP. Reaction R00571 or R00573.
4) CTP <=> CDP. ATP + CDP <=> ADP + CTP (R00570, EC 2.7.4.6). Catalysed by nucleoside-diphosphate kinase: ndk.

Pantothenate biosynthesis, valine/L-aspartate => pantothenate (module M00119, partly present)
1) L-Valine <=> 3-Methyl-2-oxobutanoic acid. Reaction R01214.
2) 3-Methyl-2-oxobutanoic acid <=> 2-Dehydropantoate. 5,10-Methylenetetrahydrofolate + 3-Methyl-2-oxobutanoic acid + H2O <=> Tetrahydrofolate + 2-Dehydropantoate (R01226, EC 2.1.2.11). Catalysed by 3-methyl-2-oxobutanoate hydroxymethyltransferase: panB (NV349_07310).
3) 2-Dehydropantoate <=> (R)-Pantoate. Reaction R02472.
4) New starting compound: L-Aspartate <=> beta-Alanine. L-Aspartate <=> beta-Alanine + CO2 (R00489, EC 4.1.1.11). Catalysed by aspartate 1-decarboxylase: panD (NV349_07320).
5) (R)-Pantoate + beta-Alanine <=> Pantothenate. ATP + (R)-Pantoate + beta-Alanine <=> AMP + Diphosphate + Pantothenate (R02473, EC 6.3.2.1). Catalysed by pantoate--beta-alanine ligase: panC (NV349_07315).

Biotin biosynthesis, pimeloyl-ACP/CoA => biotin (module M00123, partly present)
1) Pimeloyl-[acyl-carrier protein] <=> 8-Amino-7-oxononanoate. Reaction R10124.
2) New starting compound: Pimeloyl-CoA <=> 8-Amino-7-oxononanoate. Reaction R03210.
3) 8-Amino-7-oxononanoate <=> 7,8-Diaminononanoate. S-Adenosyl-L-methionine + 8-Amino-7-oxononanoate <=> S-Adenosyl-4-methylthio-2-oxobutanoate + 7,8-Diaminononanoate (R03231, EC 2.6.1.62). Catalysed by adenosylmethionine---8-amino-7-oxononanoate aminotransferase: bioA (NV349_13555).
4) 7,8-Diaminononanoate <=> Dethiobiotin. ATP + 7,8-Diaminononanoate + CO2 <=> ADP + Orthophosphate + Dethiobiotin (R03182, EC 6.3.3.3). Catalysed by dethiobiotin synthetase: bioD (NV349_13560).
5) Dethiobiotin <=> Biotin. Dethiobiotin + Sulfur donor + 2 S-Adenosyl-L-methionine + 2 e- + 2 H+ <=> Biotin + 2 L-Methionine + 2 5'-Deoxyadenosine (R01078, EC 2.8.1.6). Catalysed by biotin synthase: bioB (NV349_13545).

Isoleucine biosynthesis, pyruvate => 2-oxobutanoate (module M00535, partly present)
1) Pyruvate <=> (R)-2-Methylmalate. Reaction R07399.
2) (R)-2-Methylmalate <=> 2-Methylmaleate. (R)-2-Methylmalate <=> 2-Methylmaleate + H2O (R03896, EC 4.2.1.35). Catalysed by 3-isopropylmalate/(R)-2-methylmalate dehydratase large subunit: leuC; 3-isopropylmalate/(R)-2-methylmalate dehydratase small subunit: leuD.
